Reduced_model_CF_ZeLa_P8_Bio147 (LewisLabUCSD/iCHO3K): GLYCOSYLPHOSPHATIDYLINOSITOL-ANCHOR BIOSYNTHESIS
Organism: an organism or community that the file does not name
5 reactions and 5 genes.

reaction | equation | compartment | EC | gene rule | PMID
GlcN-acylPI mannosyltransferase, endoplasmic reticulum | dolichyl phosphate d-mannose + glucosaminyl-acylphosphatidylinositol => H+ + dolichyl phosphate(2-) + mannosyl-glucosaminyl-acylphosphatidylinositiol (h2) | endoplasmic reticulum | - | Pigm and Pigx | -
H2 mannosyltransferase, endoplasmic reticulum | dolichyl phosphate d-mannose + mannosyl-glucosaminyl-acylphosphatidylinositiol (h2) => H+ + dolichyl phosphate(2-) + dimannosyl-glucosaminyl-acylphosphatidylinositol (h3) | endoplasmic reticulum | - | Pigv | -
H3 mannosyltransferase, endoplasmic reticulum | dolichyl phosphate d-mannose + dimannosyl-glucosaminyl-acylphosphatidylinositol (h3) => H+ + dolichyl phosphate(2-) + trimannosyl-glucosaminyl-acylphosphatidylinositol (h4) | endoplasmic reticulum | - | Pigb | -
H5 mannosyltransferase, endoplasmic reticulum | dolichyl phosphate d-mannose + phosphoethanolaminyl-mannosyl-glucosylaminyl-acylphosphatidylinositol (h5) => H+ + dolichyl phosphate(2-) + (mannosyl),(phosphoethanolaminyl)-mannosyl-glucosylaminyl-acylphosphatidylinositol (b) | endoplasmic reticulum | - | Pigv | -
B mannosyltransferase, endoplasmic reticulum | dolichyl phosphate d-mannose + (mannosyl),(phosphoethanolaminyl)-mannosyl-glucosylaminyl-acylphosphatidylinositol (b) => H+ + dolichyl phosphate(2-) + (dimannosyl),(phosphoethanolaminyl)-mannosyl-glucosylaminyl-acylphosphatidylinositol (h6) | endoplasmic reticulum | - | Pigb or Alg3 | -

Genes: Pigb, Alg3, Pigm, Pigx, Pigv